One subsystem of Escherichia coli UTI89 UPEC (Bhagyasri20/ScRNA_seq), a genome-scale metabolic model of Escherichia coli UTI89: 16 reactions.
The model file names no subsystems; reactions are grouped by the subsystem or pathway that their identifiers have in BiGG, VMH, KEGG or MetaCyc, so a group may be only a fragment of its pathway.

1. Octadecanoate transport via proton symport, periplasmatic
   H+ [periplasm] + Octadecanoate (n-C18:0) [periplasm] => H+ [cytosol] + Octadecanoate (n-C18:0) [cytosol]

2. Diphosphate diffusion extracellular to periplasm
   Diphosphate [extracellular] <=> Diphosphate [periplasm]

3. Tetradecanoate transport via proton symport, periplasmatic
   H+ [periplasm] + Tetradecanoate (n-C14:0) [periplasm] => H+ [cytosol] + Tetradecanoate (n-C14:0) [cytosol]

4. Hexadecanoate transport via proton symport, periplasmatic
   H+ [periplasm] + Hexadecanoate (n-C16:0) [periplasm] => H+ [cytosol] + Hexadecanoate (n-C16:0) [cytosol]

5. R-6-Hydroxywarfarin Glucuronate diffusion extracellular to periplasm
   R-6-Hydroxywarfarin Glucuronate [extracellular] <=> R-6-Hydroxywarfarin Glucuronate [periplasm]

6. Glucuronate transport in via proton symport R-6-Hydroxywarfarin Glucuronate, periplasmatic
   R-6-Hydroxywarfarin Glucuronate [periplasm] + H+ [periplasm] => R-6-Hydroxywarfarin Glucuronate [cytosol] + H+ [cytosol]

7. Beta-glucuronidase reaction product export R-6-Hydroxywarfarin, periplasmatic
   R-6-Hydroxywarfarin [cytosol] => R-6-Hydroxywarfarin [periplasm]

8. R-6-Hydroxywarfarin diffusion extracellular to periplasm
   R-6-Hydroxywarfarin [extracellular] <=> R-6-Hydroxywarfarin [periplasm]

9. R-7-Hydroxy Warfarin Glucuronate diffusion extracellular to periplasm
   R-7-Hydroxy Warfarin Glucuronate [extracellular] <=> R-7-Hydroxy Warfarin Glucuronate [periplasm]

10. Glucuronate transport in via proton symport R-7-Hydroxy Warfarin Glucuronate, periplasmatic
   R-7-Hydroxy Warfarin Glucuronate [periplasm] + H+ [periplasm] => R-7-Hydroxy Warfarin Glucuronate [cytosol] + H+ [cytosol]

11. Beta-glucuronidase reaction product export R-7-Hydroxywarfarin, periplasmatic
   R-7-Hydroxywarfarin [cytosol] => R-7-Hydroxywarfarin [periplasm]

12. R-7-Hydroxywarfarin diffusion extracellular to periplasm
   R-7-Hydroxywarfarin [extracellular] <=> R-7-Hydroxywarfarin [periplasm]

13. R-8-Hydroxywarfarin Glucuronate diffusion extracellular to periplasm
   R-8-Hydroxywarfarin Glucuronate [extracellular] <=> R-8-Hydroxywarfarin Glucuronate [periplasm]

14. Glucuronate transport in via proton symport R-8-Hydroxywarfarin Glucuronate, periplasmatic
   R-8-Hydroxywarfarin Glucuronate [periplasm] + H+ [periplasm] => R-8-Hydroxywarfarin Glucuronate [cytosol] + H+ [cytosol]

15. Beta-glucuronidase reaction product export R-8-Hydroxywarfarin, periplasmatic
   R-8-Hydroxywarfarin [cytosol] => R-8-Hydroxywarfarin [periplasm]

16. R-8-Hydroxywarfarin diffusion extracellular to periplasm
   R-8-Hydroxywarfarin [extracellular] <=> R-8-Hydroxywarfarin [periplasm]

Subsystem: Transport